AGORA 1.03 Vibrio parahaemolyticus RIMD 2210633: Pyrimidine catabolism
Organism: Vibrio parahaemolyticus RIMD 2210633
17 reactions and 16 genes.

1. Cytosine Deaminase (CSND), EC 3.5.4.1
   cytosine + Water + proton -> Ammonium + uracil  (cytosol)
   Genes: g.421.peg.3871

2. Pyrimidine-Nucleoside Phosphorylase (Uracil) (PYNP2r), EC 2.4.2.2, 2.4.2.3
   hydrogenphosphate + Uridine <-> alpha-D-Ribose 1-phosphate + uracil  (cytosol)
   Genes: g.421.peg.4195

3. DCMP Deaminase (DCMPDA), EC 3.5.4.12
   dCMP + Water + proton <-> dUMP + Ammonium  (cytosol)
   Genes: g.421.peg.3201

4. 5-Nucleotidase (dUMP) (NTD1), EC 3.1.3.5, 3.1.3.89
   dUMP + Water -> Deoxyuridine + hydrogenphosphate  (cytosol)
   Genes: (g.421.peg.934 or g.421.peg.3687 or g.421.peg.2735 or g.421.peg.4650) or g.421.peg.1047

5. dCTP aminohydrolase (dUMP-forming) (DCTPAH)
   dCTP + 2 Water -> dUMP + Ammonium + Diphosphate  (cytosol)
   Genes: g.421.peg.442

6. Dihydropyrimidinase (5, 6-Dihydrouracil) (DHPM1), EC 3.5.2.2
   5,6-dihydrouracil + Water -> N-carbamoyl-beta-alaninate + proton  (cytosol)
   Genes: g.421.peg.2445 or g.421.peg.2483

7. Dihydropyrimidinase (Dihydrothymine) (DHPM2), EC 3.5.2.2
   5,6-dihydrothymine + Water -> 3-Ureidoisobutyrate + proton  (cytosol)
   Genes: g.421.peg.2483 or g.421.peg.2445

8. DUTP Diphosphatase (DUTPDP), EC 3.6.1.-, 3.6.1.23, 3.6.1.9
   dUTP + Water -> dUMP + proton + Diphosphate  (cytosol)
   Genes: g.421.peg.3040

9. 5-Methylcytosine aminohydrolase (MCSNAH1r)
   5-Methylcytosine + Water + proton -> Ammonium + Thymine  (cytosol)
   Genes: g.421.peg.3871

10. Thymidine Phosphorylase (TMDPP), EC 2.4.2.2, 2.4.2.4
   hydrogenphosphate + Thymidine <-> 2-Deoxy-D-ribose 1-phosphate + Thymine  (cytosol)
   Genes: g.421.peg.1984

11. 5-Nucleotidase (dCMP) (NTD3), EC 3.1.3.5, 3.1.3.89
   dCMP + Water -> Deoxycytidine + hydrogenphosphate  (cytosol)
   Genes: g.421.peg.4650 or g.421.peg.2735 or g.421.peg.3687 or g.421.peg.934

12. Deoxycytidine Deaminase (DCYTD), EC 3.5.4.5
   Deoxycytidine + Water + proton -> Deoxyuridine + Ammonium  (cytosol)
   Genes: g.421.peg.442 or g.421.peg.4045

13. 5-Nucleotidase (CMP) (NTD4), EC 3.1.3.5, 3.1.3.91
   CMP + Water -> Cytidine + hydrogenphosphate  (cytosol)
   Genes: g.421.peg.4650 or g.421.peg.2735 or g.421.peg.3687 or g.421.peg.934

14. Cytidine Deaminase (CYTD), EC 3.5.4.5
   Cytidine + Water + proton -> Ammonium + Uridine  (cytosol)
   Genes: g.421.peg.442 or g.421.peg.4045

15. 5-Nucleotidase (dTMP) (NTD5), EC 3.1.3.35, 3.1.3.5, 3.1.3.89
   dTMP + Water -> hydrogenphosphate + Thymidine  (cytosol)
   Genes: g.421.peg.934 or g.421.peg.3687 or g.421.peg.4650 or g.421.peg.2735

16. P1,P4-Bis(5-nucleosyl)-tetraphosphate nucleotidohydrolase (UP4GH)
   Water + P1,P4-Bis(5-uridyl) tetraphosphate; UppppU <-> 2 proton + UMP + UTP  (cytosol)
   Genes: g.421.peg.110 or g.421.peg.795

17. 5-Nucleotidase (UMP) (NTD2), EC 3.1.3.5
   Water + UMP -> hydrogenphosphate + Uridine  (cytosol)
   Genes: g.421.peg.4650 or g.421.peg.2735 or g.421.peg.934 or g.421.peg.3687